One subsystem of NL_bin_38_pep (JianfengLiu1/Biohydrogen_GEMs_iMeta), a genome-scale metabolic model of an organism or community that the file does not name: 23 reactions and 12 genes.
The model file names no subsystems; reactions are grouped by the subsystem or pathway that their identifiers have in BiGG, VMH, KEGG or MetaCyc, so a group may be only a fragment of its pathway.

reaction | equation | compartment | EC | gene rule | PMID
Acetaldehyde reversible transport | Acetaldehyde [extracellular space] <-> Acetaldehyde [cytosol] | several | - | none (spontaneous) | -
N-acetylneuraminate proton symport | N-Acetylneuraminate [extracellular space] + H+ [extracellular space] -> N-Acetylneuraminate [cytosol] + H+ [cytosol] | several | - | NL_bin_38_GM000164 | -
Benzoate transport (diffusion) | Benzoate [extracellular space] <-> Benzoate [cytosol] | several | - | none (spontaneous) | -
CO2 transporter via diffusion | CO2 [extracellular space] <-> CO2 [cytosol] | several | - | none (spontaneous) | -
Deoxyribose transport via ABC system | ATP [cytosol] + Deoxyribose [extracellular space] + H2O [cytosol] -> ADP [cytosol] + Deoxyribose [cytosol] + H+ [cytosol] + Phosphate [cytosol] | several | - | NL_bin_38_GM000767 and NL_bin_38_GM000768 | -
Iron  II  transport | Fe2+ [extracellular space] -> Fe2+ [cytosol] | several | - | NL_bin_38_GM000122 or NL_bin_38_GM000993 or NL_bin_38_GM001432 | -
Guanine transport | Guanine [extracellular space] <-> Guanine [cytosol] | several | - | NL_bin_38_GM000031 | -
Potassium reversible transport  via proton symport | H+ [extracellular space] + Potassium [extracellular space] -> H+ [cytosol] + Potassium [cytosol] | several | - | NL_bin_38_GM000014 | -
Maltose transport in via proton symport | H+ [extracellular space] + Maltose [extracellular space] -> H+ [cytosol] + Maltose [cytosol] | several | - | NL_bin_38_GM000164 | -
D mannose transport in via proton symport | H+ [extracellular space] + D-Mannose [extracellular space] -> H+ [cytosol] + D-Mannose [cytosol] | several | - | NL_bin_38_GM000164 | -
Nicotinic acid transport | Nicotinate [extracellular space] <-> Nicotinate [cytosol] | several | - | NL_bin_38_GM001042 | -
Sodium proton antiporter  HNA is 11 | H+ [extracellular space] + Sodium [cytosol] -> H+ [cytosol] + Sodium [extracellular space] | several | - | NL_bin_38_GM000258 or NL_bin_38_GM000373 | -
Putrescine/ornithine antiporter | Ornithine [cytosol] + Putrescine [extracellular space] <-> Ornithine [extracellular space] + Putrescine [cytosol] | several | - | NL_bin_38_GM000056 | -
Spermidine transport in via proton antiport | H+ [extracellular space] + Spermidine [cytosol] -> H+ [cytosol] + Spermidine [extracellular space] | several | - | - | -
Thymine reversible transport via facilated diffusion | Thymine [extracellular space] <-> Thymine [cytosol] | several | - | NL_bin_38_GM000031 | -
Uracil transport via facilated diffusion | Uracil [extracellular space] <-> Uracil [cytosol] | several | - | NL_bin_38_GM000031 | -
Boundary reactions, cytosol, both ways: D-Aspartate; Glyoxylate.
Boundary reactions, extracellular space, both ways: Dihydroxyacetone phosphate; D-Glyceraldehyde; Nicotinamide; Urea; L-Homoserine.

Subsystem: Transport, extracellular